Transport, Outer Membrane Porin in Escherichia coli str. K-12 substr. MG1655 (part 1 of 2)
Subsystem of SO4tex (BioSystemsUM/BioISO), a genome-scale metabolic model of Escherichia coli str. K-12 substr. MG1655. It holds 269 reactions and 7 genes.

1. (R)-Propane-1,2-diol transport via diffusion (extracellular to periplasm)
   (R)-Propane-1,2-diol [extracellular] <=> (R)-Propane-1,2-diol [periplasm]
   Genes: phoE [b0241] or ompF [b0929] or ompN [b1377] or ompC [b2215]

2. (S)-Propane-1,2-diol transport via diffusion (extracellular to periplasm)
   (S)-Propane-1,2-diol [extracellular] <=> (S)-Propane-1,2-diol [periplasm]
   Genes: phoE [b0241] or ompF [b0929] or ompN [b1377] or ompC [b2215]

3. 23cAMP transport via diffusion (extracellular to periplasm)
   2',3'-Cyclic AMP [extracellular] <=> 2',3'-Cyclic AMP [periplasm]
   Genes: phoE [b0241] or ompF [b0929] or ompN [b1377] or ompC [b2215]

4. 23cCMP transport via diffusion (extracellular to periplasm)
   2',3'-Cyclic CMP [extracellular] <=> 2',3'-Cyclic CMP [periplasm]
   Genes: phoE [b0241] or ompF [b0929] or ompN [b1377] or ompC [b2215]

5. 23cGMP transport via diffusion (extracellular to periplasm)
   2',3'-Cyclic GMP [extracellular] <=> 2',3'-Cyclic GMP [periplasm]
   Genes: phoE [b0241] or ompF [b0929] or ompN [b1377] or ompC [b2215]

6. 23cUMP transport via diffusion (extracellular to periplasm)
   2',3'-Cyclic UMP [extracellular] <=> 2',3'-Cyclic UMP [periplasm]
   Genes: phoE [b0241] or ompF [b0929] or ompN [b1377] or ompC [b2215]

7. 2,3-diaminopropionate transport via diffusion
   2,3-diaminopropionate [extracellular] <=> 2,3-diaminopropionate [periplasm]
   Genes: phoE [b0241] or ompF [b0929] or ompN [b1377] or ompC [b2215]

8. meso-2,6-Diaminoheptanedioate transport via diffusion (extracellular to periplasm)
   meso-2,6-Diaminoheptanedioate [extracellular] <=> meso-2,6-Diaminoheptanedioate [periplasm]
   Genes: phoE [b0241] or ompF [b0929] or ompN [b1377] or ompC [b2215]

9. dihydroxyphenylacetaldehyde transport via diffusion (extracellular to periplasm)
   3,4-Dihydroxyphenylacetaldehyde [extracellular] <=> 3,4-Dihydroxyphenylacetaldehyde [periplasm]
   Genes: phoE [b0241] or ompF [b0929] or ompN [b1377] or ompC [b2215]

10. 3AMP transport via diffusion (extracellular to periplasm)
   3'-AMP [extracellular] <=> 3'-AMP [periplasm]
   Genes: phoE [b0241] or ompF [b0929] or ompN [b1377] or ompC [b2215]

11. 3CMP transport via diffusion (extracellular to periplasm)
   3'-cmp [extracellular] <=> 3'-cmp [periplasm]
   Genes: phoE [b0241] or ompF [b0929] or ompN [b1377] or ompC [b2215]

12. 3GMP transport via diffusion (extracellular to periplasm)
   3'-GMP [extracellular] <=> 3'-GMP [periplasm]
   Genes: ompF [b0929] or ompN [b1377] or ompC [b2215] or phoE [b0241]

13. 3-hydroxypropionate transport via diffusion (extracellular to periplasm)
   3-Hydroxypropanoate [extracellular] <=> 3-Hydroxypropanoate [periplasm]
   Genes: ompN [b1377] or ompF [b0929] or ompC [b2215] or phoE [b0241]

14. LalaDgluMdap (tripeptide) transport via diffusion (extracellular to periplasm)
   L-alanine-D-glutamate-meso-2,6-diaminoheptanedioate [extracellular] <=> L-alanine-D-glutamate-meso-2,6-diaminoheptanedioate [periplasm]
   Genes: phoE [b0241] or ompF [b0929] or ompN [b1377] or ompC [b2215]

15. 3UMP transport via diffusion (extracellular to periplasm)
   3'-UMP [extracellular] <=> 3'-UMP [periplasm]
   Genes: phoE [b0241] or ompF [b0929] or ompN [b1377] or ompC [b2215]

16. 4-hydroxyphenylacetaldehyde transport via diffusion (extracellular to periplasm)
   4-Hydroxyphenylacetaldehyde [extracellular] <=> 4-Hydroxyphenylacetaldehyde [periplasm]
   Genes: phoE [b0241] or ompF [b0929] or ompN [b1377] or ompC [b2215]

17. LalaDgluMdapDala (pentapeptide) transport via diffusion (extracellular to periplasm)
   L-alanine-D-glutamate-meso-2,6-diaminoheptanedioate-D-alanine [extracellular] <=> L-alanine-D-glutamate-meso-2,6-diaminoheptanedioate-D-alanine [periplasm]
   Genes: phoE [b0241] or ompF [b0929] or ompN [b1377] or ompC [b2215]

18. 5-Dehydro-D-gluconate transport via diffusion (extracellular to periplasm)
   5-Dehydro-D-gluconate [extracellular] <=> 5-Dehydro-D-gluconate [periplasm]
   Genes: phoE [b0241] or ompF [b0929] or ompC [b2215] or ompN [b1377]

19. 5-Methylthio-D-ribose transport via proton diffusion (extracellular to periplasm)
   5-Methylthio-D-ribose [extracellular] <=> 5-Methylthio-D-ribose [periplasm]
   Genes: ompN [b1377] or ompF [b0929] or ompC [b2215] or phoE [b0241]

20. 4-aminobutyrate transport via diffusion (extracellular to periplasm)
   4-Aminobutanoate [extracellular] <=> 4-Aminobutanoate [periplasm]
   Genes: phoE [b0241] or ompF [b0929] or ompN [b1377] or ompC [b2215]

21. acetoacetate transport via diffusion (extracellular to periplasm)
   Acetoacetate [extracellular] <=> Acetoacetate [periplasm]
   Genes: phoE [b0241] or ompF [b0929] or ompN [b1377] or ompC [b2215]

22. acetaldehyde transport via diffusion (extracellular to periplasm)
   Acetaldehyde [extracellular] <=> Acetaldehyde [periplasm]
   Genes: phoE [b0241] or ompF [b0929] or ompN [b1377] or ompC [b2215]

23. N-acetyl-D-galactosamine 1-phosphate transport via diffusion (extracellular to periplasm)
   N-Acetyl-D-galactosamine 1-phosphate [extracellular] <=> N-Acetyl-D-galactosamine 1-phosphate [periplasm]
   Genes: phoE [b0241] or ompF [b0929] or ompN [b1377] or ompC [b2215]

24. N-acetyl-D-galactosamine transport via diffusion (extracellular to periplasm)
   N-Acetyl-D-galactosamine [extracellular] <=> N-Acetyl-D-galactosamine [periplasm]
   Genes: phoE [b0241] or ompF [b0929] or ompN [b1377] or ompC [b2215]

25. N-acetyl-D-glucosamine 1-phosphate transport via diffusion (extracellular to periplasm)
   N-Acetyl-D-glucosamine 1-phosphate [extracellular] <=> N-Acetyl-D-glucosamine 1-phosphate [periplasm]
   Genes: phoE [b0241] or ompF [b0929] or ompN [b1377] or ompC [b2215]

26. N-Acetyl-D-glucosamine transport via diffusion (extracellular to periplasm)
   N-Acetyl-D-glucosamine [extracellular] <=> N-Acetyl-D-glucosamine [periplasm]
   Genes: phoE [b0241] or ompF [b0929] or ompN [b1377] or ompC [b2215]

27. N-acetyl-D-mannosamine transport via diffusion (extracellular to periplasm)
   N-Acetyl-D-mannosamine [extracellular] <=> N-Acetyl-D-mannosamine [periplasm]
   Genes: phoE [b0241] or ompF [b0929] or ompN [b1377] or ompC [b2215]

28. N-acetylmuramate transport via diffusion (extracellular to periplasm)
   N-Acetylmuramate [extracellular] => N-Acetylmuramate [periplasm]
   Genes: phoE [b0241] or ompF [b0929] or ompN [b1377] or ompC [b2215]

29. O-Acetyl-L-serine transport via diffusion (extracellular to periplasm)
   O-Acetyl-L-serine [extracellular] <=> O-Acetyl-L-serine [periplasm]
   Genes: ompN [b1377] or ompC [b2215] or phoE [b0241] or ompF [b0929]

30. Acetate transport via diffusion (extracellular to periplasm)
   Acetate [extracellular] <=> Acetate [periplasm]
   Genes: phoE [b0241] or ompF [b0929] or ompN [b1377] or ompC [b2215]

31. adenine transport via diffusion (extracellular to periplasm)
   Adenine [extracellular] <=> Adenine [periplasm]
   Genes: phoE [b0241] or ompF [b0929] or ompN [b1377] or ompC [b2215]

32. agmatine transport via diffusion (extracellular to periplasm)
   Agmatine [extracellular] <=> Agmatine [periplasm]
   Genes: phoE [b0241] or ompF [b0929] or ompN [b1377] or ompC [b2215]

33. alpha-ketoglutarate transport via diffusion (extracellular to periplasm)
   2-Oxoglutarate [extracellular] <=> 2-Oxoglutarate [periplasm]
   Genes: phoE [b0241] or ompF [b0929] or ompN [b1377] or ompC [b2215]

34. D-alanyl-D-alanine (DalaDala) transport via diffusion (extracellular to periplasm)
   D-Alanyl-D-alanine [extracellular] <=> D-Alanyl-D-alanine [periplasm]
   Genes: phoE [b0241] or ompF [b0929] or ompN [b1377] or ompC [b2215]

35. L-alanine transport via diffusion (extracellular to periplasm)
   L-Alanine [extracellular] <=> L-Alanine [periplasm]
   Genes: phoE [b0241] or ompF [b0929] or ompN [b1377] or ompC [b2215]

36. allantoin transport via diffusion (extracellular to periplasm)
   Allantoin [extracellular] <=> Allantoin [periplasm]
   Genes: phoE [b0241] or ompF [b0929] or ompN [b1377] or ompC [b2215]

37. Allose transport via diffusion (extracellular to periplasm)
   D-Allose [extracellular] <=> D-Allose [periplasm]
   Genes: phoE [b0241] or ompF [b0929] or ompN [b1377] or ompC [b2215]

38. AMP transport via diffusion (extracellular to periplasm)
   AMP [extracellular] <=> AMP [periplasm]
   Genes: ompC [b2215] or ompF [b0929] or ompN [b1377] or phoE [b0241]

39. GlcNAc-anhMurNAc transport via diffusion (extracellular to periplasm)
   N-Acetyl-D-glucosamine(anhydrous)N-Acetylmuramic acid [extracellular] <=> N-Acetyl-D-glucosamine(anhydrous)N-Acetylmuramic acid [periplasm]
   Genes: phoE [b0241] or ompF [b0929] or ompN [b1377] or ompC [b2215]

40. arbutin transport via diffusion (extracellular to periplasm)
   Arbutin [extracellular] => Arbutin [periplasm]
   Genes: ompC [b2215] or ompN [b1377] or phoE [b0241] or ompF [b0929]

41. L-arabinose transport via diffusion (extracellular to periplasm)
   L-Arabinose [extracellular] <=> L-Arabinose [periplasm]
   Genes: phoE [b0241] or ompF [b0929] or ompN [b1377] or ompC [b2215]

42. L-arginine transport via diffusion (extracellular to periplasm)
   L-Arginine [extracellular] <=> L-Arginine [periplasm]
   Genes: phoE [b0241] or ompF [b0929] or ompN [b1377] or ompC [b2215]

43. L-ascorbate transport via diffusion (extracellular to periplasm)
   L-Ascorbate [extracellular] <=> L-Ascorbate [periplasm]
   Genes: phoE [b0241] or ompF [b0929] or ompN [b1377] or ompC [b2215]

44. L-asparagine transport via diffusion (extracellular to periplasm)
   L-Asparagine [extracellular] <=> L-Asparagine [periplasm]
   Genes: phoE [b0241] or ompF [b0929] or ompN [b1377] or ompC [b2215]

45. arsenite transport via diffusion (extracellular to periplasm)
   arsenite [extracellular] <=> arsenite [periplasm]
   Genes: phoE [b0241] or ompF [b0929] or ompN [b1377] or ompC [b2215]

46. L-aspartate transport via diffusion (extracellular to periplasm)
   L-Aspartate [extracellular] <=> L-Aspartate [periplasm]
   Genes: phoE [b0241] or ompF [b0929] or ompN [b1377] or ompC [b2215]

47. beta-alanine transport via diffusion (extracellular to periplasm)
   beta-Alanine [extracellular] <=> beta-Alanine [periplasm]
   Genes: phoE [b0241] or ompF [b0929] or ompN [b1377] or ompC [b2215]

48. Biotin transport via diffusion (extracellular to periplasm)
   Biotin [extracellular] <=> Biotin [periplasm]
   Genes: ompC [b2215] or ompN [b1377] or phoE [b0241] or ompF [b0929]

49. butanesulfonate transport via diffusion (extracellular to periplasm)
   butanesulfonate [extracellular] <=> butanesulfonate [periplasm]
   Genes: phoE [b0241] or ompF [b0929] or ompN [b1377] or ompC [b2215]

50. Butyrate transport via diffusion (extracellular to periplasm)
   Butyrate (n-C4:0) [extracellular] <=> Butyrate (n-C4:0) [periplasm]
   Genes: phoE [b0241] or ompF [b0929] or ompN [b1377] or ompC [b2215]

51. calcium (Ca+2) transport via diffusion (extracellular to periplasm), EC 3.6.3.8
   Calcium [extracellular] <=> Calcium [periplasm]
   Genes: phoE [b0241] or ompF [b0929] or ompN [b1377] or ompC [b2215]

52. cadmium (Cd+2) transport via diffusion (extracellular to periplasm)
   Cadmium [extracellular] <=> Cadmium [periplasm]
   Genes: phoE [b0241] or ompF [b0929] or ompN [b1377] or ompC [b2215]

53. L-Cysteinylglycine transport via diffusion (extracellular to periplasm)
   Cys-Gly [extracellular] <=> Cys-Gly [periplasm]
   Genes: phoE [b0241] or ompF [b0929] or ompN [b1377] or ompC [b2215]

54. choline transport via diffusion (extracellular to periplasm)
   Choline [extracellular] <=> Choline [periplasm]
   Genes: phoE [b0241] or ompF [b0929] or ompN [b1377] or ompC [b2215]

55. chitobiose transport via diffusion (extracellular to periplasm)
   N,N'-diacetylchitobiose [extracellular] <=> N,N'-diacetylchitobiose [periplasm]
   Genes: ompC [b2215] or ompF [b0929] or ompN [b1377] or phoE [b0241]

56. citrate transport via diffusion (extracellular to periplasm)
   Citrate [extracellular] <=> Citrate [periplasm]
   Genes: phoE [b0241] or ompF [b0929] or ompN [b1377] or ompC [b2215]

57. chloride (Cl-1) transport via diffusion (extracellular to periplasm)
   Chloride [extracellular] <=> Chloride [periplasm]
   Genes: phoE [b0241] or ompF [b0929] or ompN [b1377] or ompC [b2215]

58. CMP transport via diffusion (extracellular to periplasm)
   CMP [extracellular] <=> CMP [periplasm]
   Genes: phoE [b0241] or ompF [b0929] or ompN [b1377] or ompC [b2215]

59. Chloramphenicol transport via diffusion (extracellular to periplasm)
   Chloramphenicol [extracellular] <=> Chloramphenicol [periplasm]
   Genes: ompN [b1377] or ompC [b2215] or ompF [b0929] or phoE [b0241]

60. CO2 transport via diffusion (extracellular to periplasm)
   CO2 [extracellular] <=> CO2 [periplasm]
   Genes: phoE [b0241] or ompF [b0929] or ompN [b1377] or ompC [b2215]

61. cobalt (Co+2) transport via diffusion (extracellular to periplasm)
   Co2+ [extracellular] <=> Co2+ [periplasm]
   Genes: phoE [b0241] or ompF [b0929] or ompN [b1377] or ompC [b2215]

62. D-carnitine transport via diffusion (extracellular to periplasm)
   D-Carnitine [extracellular] <=> D-Carnitine [periplasm]
   Genes: ompN [b1377] or ompC [b2215] or ompF [b0929] or phoE [b0241]

63. L-carnitine transport via diffusion (extracellular to periplasm)
   L-Carnitine [extracellular] <=> L-Carnitine [periplasm]
   Genes: phoE [b0241] or ompF [b0929] or ompN [b1377] or ompC [b2215]

64. cytosine transport via diffusion (extracellular to periplasm)
   Cytosine [extracellular] <=> Cytosine [periplasm]
   Genes: phoE [b0241] or ompF [b0929] or ompN [b1377] or ompC [b2215]

65. copper (Cu+2) transport via diffusion (extracellular to periplasm)
   Cu2+ [extracellular] <=> Cu2+ [periplasm]
   Genes: ompC [b2215] or phoE [b0241] or ompF [b0929] or ompN [b1377]

66. copper (Cu+1) transport via diffusion (extracellular to periplasm)
   Cu+ [extracellular] <=> Cu+ [periplasm]
   Genes: phoE [b0241] or ompF [b0929] or ompN [b1377] or ompC [b2215]

67. Cyanide transport via diffusion (extracellular to periplasm)
   Hydrogen cyanide [extracellular] <=> Hydrogen cyanide [periplasm]
   Genes: phoE [b0241] or ompF [b0929] or ompN [b1377] or ompC [b2215]

68. Cyanate transport via diffusion (extracellular to periplasm)
   Cyanate [extracellular] <=> Cyanate [periplasm]
   Genes: phoE [b0241] or ompF [b0929] or ompN [b1377] or ompC [b2215]

69. D-cysteine transport via diffusion (extracellular to periplasm)
   D-Cysteine [extracellular] <=> D-Cysteine [periplasm]
   Genes: phoE [b0241] or ompF [b0929] or ompN [b1377] or ompC [b2215]

70. L-cysteine transport via diffusion (extracellular to periplasm)
   L-Cysteine [extracellular] <=> L-Cysteine [periplasm]
   Genes: phoE [b0241] or ompF [b0929] or ompN [b1377] or ompC [b2215]

71. cytidine transport via diffusion (extracellular to periplasm)
   Cytidine [extracellular] <=> Cytidine [periplasm]
   Genes: phoE [b0241] or ompF [b0929] or ompN [b1377] or ompC [b2215]

72. D-lactate transport via diffusion (extracellular to periplasm)
   D-Lactate [extracellular] <=> D-Lactate [periplasm]
   Genes: phoE [b0241] or ompF [b0929] or ompN [b1377] or ompC [b2215]

73. D-Alanine transport via diffusion (extracellular to periplasm)
   D-Alanine [extracellular] <=> D-Alanine [periplasm]
   Genes: phoE [b0241] or ompF [b0929] or ompN [b1377] or ompC [b2215]

74. dAMP transport via diffusion (extracellular to periplasm)
   dAMP [extracellular] <=> dAMP [periplasm]
   Genes: phoE [b0241] or ompF [b0929] or ompN [b1377] or ompC [b2215]

75. 1,5-Diaminopentane transport via diffusion (extracellular to periplasm)
   1,5-Diaminopentane [extracellular] <=> 1,5-Diaminopentane [periplasm]
   Genes: phoE [b0241] or ompF [b0929] or ompN [b1377] or ompC [b2215]

76. Decanoate transport via diffusion (extracellular to periplasm)
   Decanoate (n-C10:0) [extracellular] <=> Decanoate (n-C10:0) [periplasm]
   Genes: phoE [b0241] or ompF [b0929] or ompN [b1377] or ompC [b2215]

77. dCMP transport via diffusion (extracellular to periplasm)
   dCMP [extracellular] <=> dCMP [periplasm]
   Genes: phoE [b0241] or ompF [b0929] or ompN [b1377] or ompC [b2215]

78. 2-dehydro-3-deoxy-D-gluconate transport via diffusion (extracellular to periplasm)
   2-Dehydro-3-deoxy-D-gluconate [extracellular] <=> 2-Dehydro-3-deoxy-D-gluconate [periplasm]
   Genes: ompF [b0929] or ompN [b1377] or ompC [b2215] or phoE [b0241]

79. dGMP transport via diffusion (extracellular to periplasm)
   dGMP [extracellular] <=> dGMP [periplasm]
   Genes: phoE [b0241] or ompF [b0929] or ompN [b1377] or ompC [b2215]

80. deoxyguanosine transport via diffusion (extracellular to periplasm)
   Deoxyguanosine [extracellular] <=> Deoxyguanosine [periplasm]
   Genes: phoE [b0241] or ompF [b0929] or ompN [b1377] or ompC [b2215]

81. Dihydroxyacetone transport via diffusion (extracellular to periplasm)
   Dihydroxyacetone [extracellular] <=> Dihydroxyacetone [periplasm]
   Genes: phoE [b0241] or ompF [b0929] or ompN [b1377] or ompC [b2215]

82. dIMP transport via diffusion (extracellular to periplasm)
   dIMP [extracellular] <=> dIMP [periplasm]
   Genes: phoE [b0241] or ompF [b0929] or ompN [b1377] or ompC [b2215]

83. deoxyinosine transport via diffusion (extracellular to periplasm)
   Deoxyinosine [extracellular] <=> Deoxyinosine [periplasm]
   Genes: phoE [b0241] or ompF [b0929] or ompN [b1377] or ompC [b2215]

84. Dimethyl sulfoxide transport via diffusion (extracellular to periplasm)
   Dimethyl sulfoxide [extracellular] <=> Dimethyl sulfoxide [periplasm]
   Genes: phoE [b0241] or ompF [b0929] or ompN [b1377] or ompC [b2215]

85. Dimethyl sulfide transport via diffusion (extracellular to periplasm)
   Dimethyl sulfide [extracellular] <=> Dimethyl sulfide [periplasm]
   Genes: phoE [b0241] or ompF [b0929] or ompN [b1377] or ompC [b2215]

86. dopamine transport via diffusion (extracellular to periplasm)
   Dopamine [extracellular] <=> Dopamine [periplasm]
   Genes: phoE [b0241] or ompF [b0929] or ompN [b1377] or ompC [b2215]

87. Doxorubicin transport via diffusion (extracellular to periplasm)
   doxorubicin [extracellular] <=> doxorubicin [periplasm]
   Genes: ompN [b1377] or ompC [b2215] or ompF [b0929] or phoE [b0241]

88. D-serine transport via diffusion (extracellular to periplasm)
   D-Serine [extracellular] <=> D-Serine [periplasm]
   Genes: phoE [b0241] or ompF [b0929] or ompN [b1377] or ompC [b2215]

89. dTMP transport via diffusion (extracellular to periplasm)
   dTMP [extracellular] <=> dTMP [periplasm]
   Genes: phoE [b0241] or ompF [b0929] or ompN [b1377] or ompC [b2215]

90. dUMP transport via diffusion (extracellular to periplasm)
   dUMP [extracellular] <=> dUMP [periplasm]
   Genes: phoE [b0241] or ompF [b0929] or ompN [b1377] or ompC [b2215]

91. ethanolamine transport via diffusion (extracellular)
   Ethanolamine [extracellular] <=> Ethanolamine [periplasm]
   Genes: phoE [b0241] or ompF [b0929] or ompN [b1377] or ompC [b2215]

92. ethanesulfonate transport via diffusion (extracellular to periplasm)
   ethanesulfonate [extracellular] <=> ethanesulfonate [periplasm]
   Genes: phoE [b0241] or ompF [b0929] or ompN [b1377] or ompC [b2215]

93. ethanol transport via diffusion (extracellular to periplasm)
   Ethanol [extracellular] <=> Ethanol [periplasm]
   Genes: phoE [b0241] or ompF [b0929] or ompN [b1377] or ompC [b2215]

94. fructose 6-phosphate transport via diffusion (extracellular to periplasm)
   D-Fructose 6-phosphate [extracellular] <=> D-Fructose 6-phosphate [periplasm]
   Genes: phoE [b0241] or ompF [b0929] or ompN [b1377] or ompC [b2215]

95. formaldehyde transport via diffusion (extracellular to periplasm)
   Formaldehyde [extracellular] <=> Formaldehyde [periplasm]
   Genes: phoE [b0241] or ompF [b0929] or ompN [b1377] or ompC [b2215]

96. iron (II) transport via diffusion (extracellular to periplasm)
   Fe2+ [extracellular] <=> Fe2+ [periplasm]
   Genes: phoE [b0241] or ompF [b0929] or ompN [b1377] or ompC [b2215]

97. iron (III) transport via diffusion (extracellular to periplasm)
   Fe3+ [extracellular] <=> Fe3+ [periplasm]
   Genes: phoE [b0241] or ompF [b0929] or ompN [b1377] or ompC [b2215]

98. formate transport via diffusion (extracellular to periplasm)
   Formate [extracellular] <=> Formate [periplasm]
   Genes: phoE [b0241] or ompF [b0929] or ompN [b1377] or ompC [b2215]

99. fructoselysine transporter via diffusion (extracellular)
   fructoselysine [extracellular] <=> fructoselysine [periplasm]
   Genes: phoE [b0241] or ompF [b0929] or ompN [b1377] or ompC [b2215]

100. D-fructuronate transport via diffusion (extracellular)
   D-Fructuronate [extracellular] <=> D-Fructuronate [periplasm]
   Genes: phoE [b0241] or ompF [b0929] or ompN [b1377] or ompC [b2215]

101. D-fructose transport via diffusion (extracellular to periplasm)
   D-Fructose [extracellular] <=> D-Fructose [periplasm]
   Genes: phoE [b0241] or ompF [b0929] or ompN [b1377] or ompC [b2215]

102. L-fucose transport via diffusion (extracellular to periplasm)
   L-Fucose [extracellular] <=> L-Fucose [periplasm]
   Genes: phoE [b0241] or ompF [b0929] or ompN [b1377] or ompC [b2215]

103. Fumarate transport via diffusion (extracellular to periplasm)
   Fumarate [extracellular] <=> Fumarate [periplasm]
   Genes: phoE [b0241] or ompF [b0929] or ompN [b1377] or ompC [b2215]

104. Fusidic acid transport via diffusion (extracellular to periplasm)
   fusidic acid [extracellular] <=> fusidic acid [periplasm]
   Genes: ompN [b1377] or ompC [b2215] or ompF [b0929] or phoE [b0241]

105. D-glucose 1-phosphate transport via diffusion
   D-Glucose 1-phosphate [extracellular] <=> D-Glucose 1-phosphate [periplasm]
   Genes: phoE [b0241] or ompF [b0929] or ompN [b1377] or ompC [b2215]

106. glycero-3-phosphocholine transport via diffusion (extracellular to periplasm)
   sn-Glycero-3-phosphocholine [extracellular] <=> sn-Glycero-3-phosphocholine [periplasm]
   Genes: phoE [b0241] or ompF [b0929] or ompN [b1377] or ompC [b2215]

107. glycero-3-phosphoethanolamine transport via diffusion (extracellular to periplasm)
   sn-Glycero-3-phosphoethanolamine [extracellular] <=> sn-Glycero-3-phosphoethanolamine [periplasm]
   Genes: ompF [b0929] or ompN [b1377] or ompC [b2215] or phoE [b0241]

108. glycerophoglycerol transport via diffusion (extracellular to periplasm)
   Glycerophosphoglycerol [extracellular] <=> Glycerophosphoglycerol [periplasm]
   Genes: phoE [b0241] or ompF [b0929] or ompN [b1377] or ompC [b2215]

109. glycero-3-phospho-1-inositol transport via diffusion (extracellular to periplasm)
   sn-Glycero-3-phospho-1-inositol [extracellular] <=> sn-Glycero-3-phospho-1-inositol [periplasm]
   Genes: phoE [b0241] or ompF [b0929] or ompN [b1377] or ompC [b2215]

110. glycerophosphserine transport via diffusion (extracellular to periplasm)
   Glycerophosphoserine [extracellular] <=> Glycerophosphoserine [periplasm]
   Genes: phoE [b0241] or ompF [b0929] or ompN [b1377] or ompC [b2215]

111. glucose 6-phosphate transport via diffusion (extracellular to periplasm)
   D-Glucose 6-phosphate [extracellular] <=> D-Glucose 6-phosphate [periplasm]
   Genes: phoE [b0241] or ompF [b0929] or ompN [b1377] or ompC [b2215]

112. D-galactose 1-phosphate transport via diffusion (extracellular to periplasm)
   alpha-D-Galactose 1-phosphate [extracellular] <=> alpha-D-Galactose 1-phosphate [periplasm]
   Genes: phoE [b0241] or ompF [b0929] or ompN [b1377] or ompC [b2215]

113. beta D-galactose transport via diffusion (extracellular to periplasm)
   beta D-Galactose [extracellular] <=> beta D-Galactose [periplasm]
   Genes: phoE [b0241] or ompF [b0929] or ompN [b1377] or ompC [b2215]

114. L-galactonate transport via diffusion (extracellular to periplasm)
   L-Galactonate [extracellular] <=> L-Galactonate [periplasm]
   Genes: ompC [b2215] or ompN [b1377] or ompF [b0929] or phoE [b0241]

115. D-galactonate transport via diffusion (extracellular to periplasm)
   D-Galactonate [extracellular] <=> D-Galactonate [periplasm]
   Genes: phoE [b0241] or ompF [b0929] or ompN [b1377] or ompC [b2215]

116. D-galactarte transport via diffusion (extracellular to periplasm)
   D-Galactarate [extracellular] <=> D-Galactarate [periplasm]
   Genes: phoE [b0241] or ompF [b0929] or ompN [b1377] or ompC [b2215]

117. Galactitol transport via diffusion (extracellular to periplasm)
   Galactitol [extracellular] <=> Galactitol [periplasm]
   Genes: phoE [b0241] or ompF [b0929] or ompN [b1377] or ompC [b2215]

118. D-galacturonate transport via diffusion (extracellular to periplasm)
   D-Galacturonate [extracellular] <=> D-Galacturonate [periplasm]
   Genes: phoE [b0241] or ompF [b0929] or ompN [b1377] or ompC [b2215]

119. D-galactose transport via diffusion (extracellular to periplasm)
   D-Galactose [extracellular] <=> D-Galactose [periplasm]
   Genes: phoE [b0241] or ompF [b0929] or ompN [b1377] or ompC [b2215]

120. D-glucosamine 6-phosphate transport via diffusion (extracellular to periplasm)
   D-Glucosamine 6-phosphate [extracellular] <=> D-Glucosamine 6-phosphate [periplasm]
   Genes: phoE [b0241] or ompF [b0929] or ompN [b1377] or ompC [b2215]

121. D-glucosamine transport via diffusion (extracellular to periplasm)
   D-Glucosamine [extracellular] <=> D-Glucosamine [periplasm]
   Genes: phoE [b0241] or ompF [b0929] or ompN [b1377] or ompC [b2215]

122. gamma-butyrobetaine transport via diffusion (extracellular to periplasm)
   gamma-butyrobetaine [extracellular] <=> gamma-butyrobetaine [periplasm]
   Genes: phoE [b0241] or ompF [b0929] or ompN [b1377] or ompC [b2215]

123. GDP transport via diffusion (extracellular to periplasm)
   GDP [extracellular] <=> GDP [periplasm]
   Genes: ompN [b1377] or ompC [b2215] or ompF [b0929] or phoE [b0241]

124. D-gluconate transport via diffusion (extracellular to periplasm)
   D-Gluconate [extracellular] <=> D-Gluconate [periplasm]
   Genes: phoE [b0241] or ompF [b0929] or ompN [b1377] or ompC [b2215]

125. D-glucarate transport via diffusion (extracellular to periplasm)
   D-Glucarate [extracellular] <=> D-Glucarate [periplasm]
   Genes: phoE [b0241] or ompF [b0929] or ompN [b1377] or ompC [b2215]

126. D-glucuronate 1-phosphate transport via diffusion (extracellular to periplasm)
   D-Glucuronate 1-phosphate [extracellular] <=> D-Glucuronate 1-phosphate [periplasm]
   Genes: phoE [b0241] or ompF [b0929] or ompN [b1377] or ompC [b2215]

127. D-glucuronat transport via diffusion (extracellular to periplasm)
   D-Glucuronate [extracellular] <=> D-Glucuronate [periplasm]
   Genes: phoE [b0241] or ompF [b0929] or ompN [b1377] or ompC [b2215]

128. glucose transport via diffusion (extracellular to periplasm)
   D-Glucose [extracellular] <=> D-Glucose [periplasm]
   Genes: phoE [b0241] or ompF [b0929] or ompN [b1377] or ompC [b2215]

129. L-glutamine transport via diffusion (extracellular to periplasm)
   L-Glutamine [extracellular] <=> L-Glutamine [periplasm]
   Genes: phoE [b0241] or ompF [b0929] or ompN [b1377] or ompC [b2215]

130. L-glutamate transport via diffusion (extracellular to periplasm)
   L-Glutamate [extracellular] <=> L-Glutamate [periplasm]
   Genes: phoE [b0241] or ompF [b0929] or ompN [b1377] or ompC [b2215]

131. Glyceraldehyde transport via diffusion (extracellular to periplasm)
   D-Glyceraldehyde [extracellular] <=> D-Glyceraldehyde [periplasm]
   Genes: phoE [b0241] or ompF [b0929] or ompN [b1377] or ompC [b2215]

132. Glycine betaine transport via diffusion (extracellular to periplasm)
   Glycine betaine [extracellular] <=> Glycine betaine [periplasm]
   Genes: phoE [b0241] or ompF [b0929] or ompN [b1377] or ompC [b2215]

133. Glycerol-2-phosphate transport via diffusion (extracellular to periplasm)
   Glycerol 2-phosphate [extracellular] <=> Glycerol 2-phosphate [periplasm]
   Genes: ompC [b2215] or phoE [b0241] or ompF [b0929] or ompN [b1377]